One subsystem of AGORA2 Campylobacter jejuni subsp jejuni 81116, a genome-scale metabolic model of Campylobacter jejuni subsp jejuni 81116, version 2.01: 8 reactions and 8 genes.

reaction | equation | compartment | EC | gene rule | PMID
N-acetylglutamate synthase | Acetyl-CoA + L-glutamate → N-acetyl-L-glutamate(2-) + Coenzyme A + proton | cytosol | 2.3.1.1 | 407148.6.206.peg | -
Acetylornithine deacetylase, reversible | N(2)-acetyl-L-ornithine + Water ⇌ Acetate + Ornithine | cytosol | 3.5.1.14, 3.5.1.16 | 407148.6.208_8.peg | -
Glycine Amidinotransferase, Cytosolic | L-arginine + Glycine ⇌ guanidinoacetic acid + Ornithine | cytosol | 2.1.4.1 | WP_002877809.1 or C8J_RS01330 | -
ornithine carbamoyltransferase | Carbamoyl phosphate + Ornithine ⇌ L-citrulline + proton + hydrogenphosphate | cytosol | 2.1.3.3 | 407148.6.940_21.peg | -
Ornithine Decarboxylase | proton + Ornithine → Carbon dioxide + Putrescine | cytosol | 4.1.1.17 | WP_002854538.1 or C8J_RS01505 | -
Spermidine Synthase | S-Adenosylmethioninamine + Putrescine → 5-Methylthioadenosine + proton + Spermidine | cytosol | 2.5.1.16 | - | -
N-acetyl-g-glutamyl-phosphate reductase | 2-acetamido-5-oxopentanoate + Nicotinamide adenine dinucleotide phosphate + hydrogenphosphate ⇌ N-acetyl-L-gamma-glutamyl phosphate(3-) + proton + Nicotinamide adenine dinucleotide phosphate - reduced | cytosol | 1.2.1.38 | 407148.6.207_5.peg | -
L-Glutamate 5-Semialdehyde Dehydratase (Spontaneous) | L-Glutamate 5-semialdehyde → 1-Pyrroline-5-carboxylate + Water + proton | cytosol | - | - | -

Genes: 407148.6.206.peg, 407148.6.208_8.peg, 407148.6.207_5.peg, WP_002877809.1, C8J_RS01330, 407148.6.940_21.peg, WP_002854538.1, C8J_RS01505

Subsystem: Urea cycle